One subsystem of Carnobacterium_maltaromaticum_A40_bc84__testmultiplegenomes.RAST.fbamodel (TheMEMOLab/SalmonMicrobialGenomeAtlas_SMGA), a genome-scale metabolic model of Carnobacterium maltaromaticum: 3 reactions and 4 genes.
The model file names no subsystems; reactions are grouped by the subsystem or pathway that their identifiers have in BiGG, VMH, KEGG or MetaCyc, so a group may be only a fragment of its pathway.

- L-Alanine <-> D-Alanine in the cytosol_0. alanine racemase (EC 5.1.1.1), encoded by Carnobacterium_maltaromaticum_A40_bc84__testmultiplegenomes.RAST.CDS.727.
- 2-Oxoglutarate + D-Alanine <-> Pyruvate + D-Glutamate in the cytosol_0. D-Alanine:2-oxoglutarate aminotransferase (EC 2.6.1.21), encoded by Carnobacterium_maltaromaticum_A40_bc84__testmultiplegenomes.RAST.CDS.1294.
- ATP + 2 D-Alanine -> ADP + Phosphate + H+ + Ala-Ala in the cytosol_0. D-AlanineD-Alanine ligase (ADP-forming) (EC 6.3.2.4), encoded by Carnobacterium_maltaromaticum_A40_bc84__testmultiplegenomes.RAST.CDS.719 or Carnobacterium_maltaromaticum_A40_bc84__testmultiplegenomes.RAST.CDS.3177.

Subsystem: D-Alanine metabolism